Naphthalene degradation in Shigella boydii CDC 3083-94
Subsystem of Shigella_2 (cgj-tang/MAMBO_MCMC_run), a genome-scale metabolic model of Shigella boydii CDC 3083-94. It holds 8 reactions and 9 genes.
The model file names no subsystems; reactions are grouped by the subsystem or pathway that their identifiers have in BiGG, VMH, KEGG or MetaCyc, so a group may be only a fragment of its pathway.

1. rxn04713, EC 2.8.3.-
   Succinyl-CoA + Naphthyl-2-methyl-succinic acid <-> Succinate + Naphthyl-2-methyl-succinyl-CoA  (cytosol_0)
   Genes: (fig|344609.11.peg.2094) and (fig|344609.11.peg.2094)

2. rxn04723, EC 1.2.1.-
   H2O + NAD + 3-Methylsalicylaldehyde <-> NADH + 2 H+ + 3-Methylsalicylate  (cytosol_0)
   Genes: fig|344609.11.peg.4265

3. 2 naphthylmethanol NAD oxidoreductase, EC 1.1.1.1
   NAD + (2-Naphthyl)methanol <-> NADH + H+ + 2-Naphthaldehyde  (cytosol_0)
   Genes: (fig|344609.11.peg.4389) or (fig|344609.11.peg.5252) or (fig|344609.11.peg.1928) or (fig|344609.11.peg.4752) or (fig|344609.11.peg.1929) or (fig|344609.11.peg.1927) or (fig|344609.11.peg.1543)

4. rxn04737, EC 1.2.1.-
   H2O + NAD + 2-Naphthaldehyde <-> NADH + 2 H+ + 2-Naphthoic acid  (cytosol_0)
   Genes: fig|344609.11.peg.4265

5. salicylaldehyde:NAD+ oxidoreductase, EC 1.2.1.-, 1.2.1.65
   H2O + NAD + Salicylaldehyde <-> NADH + 2 H+ + SALC  (cytosol_0)
   Genes: fig|344609.11.peg.4265

6. 1 hydroxymethylnaphthalene NAD oxidoreductase, EC 1.1.1.1
   NAD + 1-Naphthalenemethanol <-> NADH + H+ + 1-Naphthaldehyde  (cytosol_0)
   Genes: (fig|344609.11.peg.1543) or (fig|344609.11.peg.1927) or (fig|344609.11.peg.1929) or (fig|344609.11.peg.1928) or (fig|344609.11.peg.5252) or (fig|344609.11.peg.4752) or (fig|344609.11.peg.4389)

7. rxn04727, EC 1.2.1.-
   H2O + NAD + 1-Naphthaldehyde <-> NADH + 2 H+ + 1-Naphthoic acid  (cytosol_0)
   Genes: fig|344609.11.peg.4265

8. rxn04744, EC 1.2.1.-
   H2O + NAD + 4-Hydroxymethylsalicylaldehyde <-> NADH + 2 H+ + 4-Hydroxymethylsalicylate  (cytosol_0)
   Genes: fig|344609.11.peg.4265